Alanine and Aspartate Metabolism in Streptomyces coelicolor
Subsystem of Streptomyces coelicolor A3(2) (jmcamza/biotech-strains-gems), a genome-scale metabolic model of Streptomyces coelicolor. It holds 6 reactions and 8 genes.
The model file names no subsystems; reactions are grouped by the subsystem or pathway that their identifiers have in BiGG, VMH, KEGG or MetaCyc, so a group may be only a fragment of its pathway.

- L-Alanine ⇌ D-Alanine in the cytosol. Alanine racemase (EC 5.1.1.1), encoded by NP_628903.1.
- 2-Oxoglutarate + L-Alanine ⇌ L-Glutamate + Pyruvate in the cytosol. L-alanine transaminase (EC 2.6.1.2), encoded by NP_629285.1 or NP_630058.1 or NP_630323.1.
- 2-Oxoglutarate + L-Aspartate ⇌ L-Glutamate + Oxaloacetate in the cytosol. Aspartate transaminase (EC 2.6.1.1), encoded by NP_628806.1 or NP_629285.1 or NP_630058.1 or NP_630323.1 or NP_630603.1.
- L-Asparagine + H2O → L-Aspartate + Ammonium in the periplasm. L-asparaginase (EC 3.5.1.38), no gene assigned.
- L-Aspartate + ATP + L-Glutamine + H2O → AMP + L-Asparagine + L-Glutamate + H+ + Diphosphate in the cytosol. Asparagine synthase (glutamine-hydrolysing) (EC 6.3.5.4), encoded by NP_624708.1.
- L-Aspartate + H2O + O2 → Hydrogen peroxide + Ammonium + Oxaloacetate in the cytosol. L-aspartate oxidase (EC 1.4.3.2), encoded by NP_627590.1.

Genes: NP_628903.1, NP_629285.1, NP_630058.1, NP_630323.1, NP_624708.1, NP_627590.1, NP_628806.1, NP_630603.1